Glutamate metabolism in Synechocystis sp. PCC 6803
Subsystem of Result_Synechocystis_iJN678 (ankueken/SCC), a genome-scale metabolic model of Synechocystis sp. PCC 6803. It holds 8 reactions and 7 genes.

reaction | equation | compartment | EC | gene rule | PMID
glutamine-fructose-6-phosphate transaminase | L-Glutamine + D-Fructose 6-phosphate => L-Glutamate + D-Glucosamine 6-phosphate | cytosol | 2.6.1.16 | sll0220 | -
gamma-glutamylcysteine synthetase | ATP + L-Glutamate + L-Cysteine => ADP + H+ + Phosphate + gamma-L-Glutamyl-L-cysteine | cytosol | 6.3.2.2 | slr1269 | -
glutathione synthetase | ATP + Glycine + gamma-L-Glutamyl-L-cysteine => ADP + H+ + Phosphate + Reduced glutathione | cytosol | 6.3.2.3 | slr1238 | -
glutamate racemase | L-Glutamate => D-Glutamate | cytosol | 5.1.1.3 | slr1746 | -
glutamate racemase | D-Glutamate => L-Glutamate | cytosol | 5.1.1.3 | slr1746 | -
Glutamyl-tRNA synthetase | ATP + L-Glutamate + tRNA (Glu) => Diphosphate + AMP + L-Glutamyl-tRNA(Glu) | cytosol | 6.1.1.17 | sll0179 | -
GMP synthase | ATP + Ammonium + Xanthosine 5'-phosphate => 2 H+ + Diphosphate + AMP + GMP | cytosol | 6.3.4.1 | slr0213 | -
NAD synthase (glutamine-hydrolysing) | ATP + H2O + L-Glutamine + Deamino-NAD+ => H+ + Nicotinamide adenine dinucleotide + Diphosphate + L-Glutamate + AMP | cytosol | 6.3.5.1 | slr1691 | -